# Methane metabolism - Streptococcus pyogenes MGAS8232 (serotype M18)
KEGG pathway spm00680
Organism: Streptococcus pyogenes MGAS8232 (serotype M18) (Prokaryotes > Bacteria > Bacilli > Streptococcus)
Projected from a reference pathway through KEGG orthologs, so not all of it need apply to this organism.
Class: Metabolism > Energy metabolism

[Formaldehyde assimilation, ribulose monophosphate pathway (module M00345, partly present)]
1. D-Ribulose 5-phosphate + Formaldehyde => D-arabino-Hex-3-ulose 6-phosphate. Reaction R05338. No gene is listed for this step.
2. D-arabino-Hex-3-ulose 6-phosphate => D-Fructose 6-phosphate. Reaction R05339. No gene is listed for this step.
3. D-Fructose 6-phosphate => D-Fructose 1,6-bisphosphate. ATP + D-Fructose 6-phosphate <=> ADP + D-Fructose 1,6-bisphosphate (R00756, EC 2.7.1.11). Catalysed by 6-phosphofructokinase 1: pfk (spyM18_1231).
4. D-Fructose 1,6-bisphosphate <=> D-Glyceraldehyde 3-phosphate. D-Fructose 1,6-bisphosphate <=> Glycerone phosphate + D-Glyceraldehyde 3-phosphate (R01068, EC 4.1.2.13). Catalysed by fructose-bisphosphate aldolase, class II: spyM18_1954.

[Further reactions]
  Glycine => L-Serine. 5,10-Methylenetetrahydrofolate + Glycine + H2O <=> Tetrahydrofolate + L-Serine (R00945, EC 2.1.2.1). Catalysed by glycine hydroxymethyltransferase: glyA (spyM18_1105).
  2-Phospho-D-glycerate <=> Phosphoenolpyruvate. 2-Phospho-D-glycerate <=> Phosphoenolpyruvate + H2O (R00658, EC 4.2.1.11). Catalysed by enolase 1/2/3: eno (spyM18_0798).
  Phosphoenolpyruvate => Oxaloacetate. Orthophosphate + Oxaloacetate <=> H2O + Phosphoenolpyruvate + CO2 (R00345, EC 4.1.1.31). Catalysed by phosphoenolpyruvate carboxylase: pepC (spyM18_0675).
  Acetate <=> Acetyl phosphate. ATP + Acetate <=> ADP + Acetyl phosphate (R00315, EC 2.7.2.1). Catalysed by acetate kinase: spyM18_0111.
  Acetyl phosphate <=> Acetyl-CoA. Acetyl-CoA + Orthophosphate <=> CoA + Acetyl phosphate (R00230, EC 2.3.1.8). Catalysed by phosphate acetyltransferase: pta (spyM18_1089).
  Coenzyme F420-0 => Coenzyme F420-1. Coenzyme F420-0 + GTP + L-Glutamate <=> Coenzyme F420-1 + GDP + Orthophosphate (R09399, EC 6.3.2.31). Catalysed by coenzyme F420-0:L-glutamate ligase / coenzyme F420-1:gamma-L-glutamate ligase: spyM18_0602.
  Coenzyme F420-1 => Coenzyme F420. Coenzyme F420-1 + GTP + L-Glutamate <=> Coenzyme F420 + GDP + Orthophosphate (R09400, EC 6.3.2.34). Catalysed by coenzyme F420-0:L-glutamate ligase / coenzyme F420-1:gamma-L-glutamate ligase: spyM18_0602.
  L-Serine => 5,10-Methylenetetrahydromethanopterin. L-Serine + 5,6,7,8-Tetrahydromethanopterin <=> 5,10-Methylenetetrahydromethanopterin + Glycine + H2O (R09099, EC 2.1.2.1). Catalysed by glycine hydroxymethyltransferase: glyA.
  2-Phospho-D-glycerate <=> 3-Phospho-D-glycerate (R01518, EC 5.4.2.11). Catalysed by 2,3-bisphosphoglycerate-dependent phosphoglycerate mutase: spyM18_1439.
